Organism: Saccharomyces cerevisiae S288C
Source: YMDB

Reactions of these enzymes among the pathway's metabolites
1. PA(14:0/16:0) + Hydrogen Ion + Cytidine triphosphate => Pyrophosphate + CDP-DG(14:0/16:0); enzyme: Phosphatidate cytidylyltransferase (CDS1), Phosphatidate cytidylyltransferase, mitochondrial (TAM41)
2. CDP-DG(14:0/16:0) + Glycerol 3-phosphate => PGP(14:0/16:0) + Hydrogen Ion + Cytidine monophosphate; enzyme: CDP-diacylglycerol--glycerol-3-phosphate 3-phosphatidyltransferase (PGS1)
3. PGP(14:0/16:0) + Water => Phosphate + PG(14:0/16:0); enzyme: Phosphatidylglycerophosphatase GEP4, mitochondrial (GEP4)
4. PG(14:0/16:0) + CDP-DG(20:0/20:0) => Cytidine monophosphate + Hydrogen Ion + CL(14:0/16:0/20:0/20:0); enzyme: Cardiolipin synthase (CRD1)
5. CL(14:0/16:0/20:0/20:0) => 1-MLCL(0:0/16:0/20:0/20:0); enzyme: Cld1p (N1P9W4)
6. 2-MLCL(16:0/20:0/20:0/0:0) => CL(14:0/16:0/20:0/20:0); enzyme: Taz1p (N1NWI7)

Proteins
Probable 1-acyl-sn-glycerol-3-phosphate acyltransferase (SLC1, YDL052C, P33333); Glycerol-3-phosphate O-acyltransferase 1 (GPT1, YBL011W, P32784); Glycerol-3-phosphate O-acyltransferase 2 (GPT2, YKR067W, P36148); Lysophospholipid acyltransferase (ALE1, YOR175C, Q08548); CDP-diacylglycerol--glycerol-3-phosphate 3-phosphatidyltransferase (PGS1, YCL004W, P25578); Phosphatidate cytidylyltransferase (CDS1, YBR029C, P38221); Cardiolipin synthase (CRD1, YDL142C, Q07560); Lipase 5 (TGL5, YOR081C, Q12043); Lipase 4 (TGL4, YKR089C, P36165); Phosphatidylglycerophosphatase GEP4, mitochondrial (GEP4, YHR100C, P38812); Taz1p (N1NWI7); Cld1p (N1P9W4); Mitochondrial distribution and morphology protein 35 (MDM35, YKL053C-A, O60200); Mitochondrial distribution and morphology protein 10 (MDM10, YAL010C, P18409); Maintenance of mitochondrial morphology protein 1 (MMM1, YLL006W, P41800); Mitochondrial distribution and morphology protein 34 (MDM34, YGL219C, P53083); Phosphatidate cytidylyltransferase, mitochondrial (TAM41, YGR046W, P53230); Protein UPS1, mitochondrial (UPS1, YLR193C, Q05776); Lysophosphatidic acid:oleoyl-CoA acyltransferase 1 (LOA1, YPR139C, Q06508); Mitochondrial distribution and morphology protein 12 (MDM12, YOL009C, Q92328)

Metabolites
Coenzyme A; Glycerol 3-phosphate; Pyrophosphate; LPA(16:0/0:0); Cytidine triphosphate; Palmityl-CoA; Dihydroxyacetone phosphate; Cytidine monophosphate; NADPH; NADP; hexadec-2-enoyl-CoA; palmitoyl-CoA; hydron; water; phosphate; PA(16:0/16:1(9Z)); CL(14:0/16:0/20:0/20:0); 1-MLCL(0:0/16:0/20:0/20:0); 2-MLCL(16:0/20:0/20:0/0:0); CDP-DG(14:0/16:0); CDP-DG(20:0/20:0); PA(14:0/16:0); PGP(14:0/16:0); PG(14:0/16:0); Glycerone phosphate

Pathway: Cardiolipin Biosynthesis CL(14:0/16:0/20:0/20:0) (PW009042)